Alanine and aspartate metabolism in Lactobacillus parabuchneri DSM 5707 NBRC 107865
Subsystem of AGORA2 Lactobacillus parabuchneri DSM 5707 NBRC 107865, a genome-scale metabolic model of Lactobacillus parabuchneri DSM 5707 NBRC 107865, version 2.01. It holds 8 reactions and 12 genes.
Reactions are grouped by the subsystem they have in other AGORA2 strains.

- L-alanine <-> D-alanine in the cytoplasm. Alanine Racemase (EC 5.1.1.1), encoded by FC51_RS08835.
- 2 D-alanine + ATP -> ADP + D-Alanyl-D-alanine + H+ + phosphate in the cytoplasm. D-alanine--D-alanine ligase (EC 6.3.2.4), no gene assigned.
- N(omega)-(L-Arginino)succinate <-> L-arginine + Fumarate in the cytoplasm. Argininosuccinate Lyase (EC 4.3.2.1), encoded by FC51_RS07610.
- L-aspartate + ATP + L-citrulline -> AMP + N(omega)-(L-Arginino)succinate + H+ + Diphosphate in the cytoplasm. Argininosuccinate Synthase (EC 6.3.4.5), encoded by FC51_RS07615.
- L-aspartate + ATP + L-glutamine + H2O -> AMP + L-asparagine + L-glutamate + H+ + Diphosphate in the cytoplasm. Asparagine Synthase (Glutamine-Hydrolysing) (EC 6.3.5.4), encoded by FC51_RS02300.
- L-asparagine + H2O -> L-aspartate + Ammonium in the cytoplasm. L-Asparagine Amidohydrolase / Cyanoamino Acid Metabolism / Nitrogen Metabolism Ec:3.5.1.1 Ec:3.5.1.38, encoded by FC51_RS09370.
- L-aspartate -> Fumarate + Ammonium in the cytoplasm. L-aspartase (EC 4.3.1.1), encoded by FC51_RS00190.
- 2-Oxoglutarate + L-aspartate <-> L-glutamate + Oxaloacetate in the cytoplasm. Aspartate Transaminase (EC 2.6.1.1), encoded by FC51_RS01520 or FC51_RS08935 or FC51_RS06130 or FC51_RS09855 or FC51_RS09295 or FC51_RS07075.

Genes: FC51_RS08835, FC51_RS07610, FC51_RS07615, FC51_RS02300, FC51_RS00190, FC51_RS01520, FC51_RS08935, FC51_RS06130, FC51_RS09855, FC51_RS09295, FC51_RS07075, FC51_RS09370